Arginine and proline metabolism in an organism or community that the file does not name
Subsystem of SRR9205599.asm1 (Gibbons-Lab/2021_microbiome_course_data), a genome-scale metabolic model of an organism or community that the file does not name. It holds 30 reactions and 20 genes.
The model file names no subsystems; reactions are grouped by the subsystem or pathway that their identifiers have in BiGG, VMH, KEGG or MetaCyc, so a group may be only a fragment of its pathway.

1. 4-aminobutyrate transaminase, EC 2.6.1.19
   4-Aminobutanoate + 2-Oxoglutarate => L-Glutamate + Succinic semialdehyde  (cytosol)
   Genes: k141_100_20 or k141_116_196
   Rhea 23352, 23353; KEGG R01648; MetaNetX MNXR95186

2. N-acetylglutamate synthase, EC 2.3.1.1
   Acetyl-CoA + L-Glutamate => N-Acetyl-L-glutamate + CoA + H+  (cytosol)
   Genes: k141_100_59
   Rhea 24292, 24293; KEGG R00259; MetaNetX MNXR95259

3. Acetylglutamate kinase, EC 2.7.2.8
   N-Acetyl-L-glutamate + ATP => N-Acetyl-L-glutamyl 5-phosphate + ADP  (cytosol)
   Genes: k141_126_17
   Rhea 14629, 14630; KEGG R02649; MetaNetX MNXR95256

4. N-acetyl-g-glutamyl-phosphate reductase, EC 1.2.1.38
   N-Acetyl-L-glutamate 5-semialdehyde + NADP+ + Phosphate <=> N-Acetyl-L-glutamyl 5-phosphate + H+ + NADPH  (cytosol)
   Genes: k141_116_198
   Rhea 21588, 21589; KEGG R03443; MetaNetX MNXR95530

5. Acetylornithine transaminase, EC 2.6.1.11
   N2-Acetyl-L-ornithine + 2-Oxoglutarate <=> N-Acetyl-L-glutamate 5-semialdehyde + L-Glutamate  (cytosol)
   Genes: k141_116_196
   Rhea 18049, 18050; KEGG R02283; MetaNetX MNXR95388

6. N-acetylornithine deacetylase
   N-Acetyl-L-glutamate 5-semialdehyde + H2O => Acetate + L-Glutamate 5-semialdehyde  (cytosol)
   Genes: k141_126_111
   Rhea 30503, 30504; MetaNetX MNXR101860

7. L-glutamate 5-semialdehyde dehydratase (spontaneous)
   L-Glutamate 5-semialdehyde => 1-Pyrroline-5-carboxylate + H2O + H+  (cytosol)
   Genes: none (spontaneous)
   Rhea 28234, 28235; KEGG R03314; MetaNetX MNXR99897

8. Pyrroline-5-carboxylate reductase, EC 1.5.1.2
   1-Pyrroline-5-carboxylate + 2 H+ + NADPH => NADP+ + L-Proline  (cytosol)
   Genes: k141_33_4
   Rhea 14109, 14110; KEGG R01251; MetaNetX MNXR102302

9. Pyrroline-5-carboxylate reductase(nadh), EC 1.5.1.2, 1.5.99.8
   1-Pyrroline-5-carboxylate + 2 H+ + NADH => NAD+ + L-Proline  (cytosol)
   Genes: k141_33_4
   Rhea 14105, 14106; KEGG R01248; MetaNetX MNXR102303

10. Ornithine transaminase, EC 2.6.1.13
   2-Oxoglutarate + Ornithine <=> L-Glutamate 5-semialdehyde + L-Glutamate  (cytosol)
   Genes: k141_116_196
   Rhea 25160, 25161; KEGG R00667; MetaNetX MNXR102220

11. Glutamate 5-kinase, EC 2.7.2.11
   ATP + L-Glutamate => ADP + L-Glutamate 5-phosphate  (cytosol)
   Genes: k141_116_83 or k141_116_86
   Rhea 14877, 14878; KEGG R00239; MetaNetX MNXR100277

12. Glutamate-5-semialdehyde dehydrogenase, EC 1.2.1.41
   L-Glutamate 5-phosphate + H+ + NADPH => L-Glutamate 5-semialdehyde + NADP+ + Phosphate  (cytosol)
   Genes: k141_116_83
   Rhea 19541, 19542; KEGG R03313; MetaNetX MNXR99896

13. Glutamate 5 semialdehyde dehydrogenase, EC 1.2.1.41
   L-Glutamate 5-phosphate + H+ + NADH => L-Glutamate 5-semialdehyde + NAD+ + Phosphate  (cytosol)
   Genes: k141_116_83
   MetaNetX MNXR99898

14. Acetylornithine deacetylase, EC 3.5.1.14, 3.5.1.16
   N2-Acetyl-L-ornithine + H2O => Acetate + Ornithine  (cytosol)
   Genes: k141_126_111
   Rhea 15941, 15942; KEGG R00669; MetaNetX MNXR95377

15. Ornithine carbamoyltransferase, EC 2.1.3.3
   Carbamoyl phosphate + Ornithine <=> L-Citrulline + H+ + Phosphate  (cytosol)
   Genes: k141_116_82
   Rhea 19513, 19514; KEGG R01398; MetaNetX MNXR102137

16. Argininosuccinate synthase, EC 6.3.4.5
   L-Aspartate + ATP + L-Citrulline => AMP + N(omega)-(L-Arginino)succinate + H+ + Diphosphate  (cytosol)
   Genes: k141_116_172 or k141_116_199
   Rhea 10932, 10933; KEGG R01954; MetaNetX MNXR138060

17. Argininosuccinate lyase, EC 4.3.2.1
   N(omega)-(L-Arginino)succinate <=> L-Arginine + Fumarate  (cytosol)
   Genes: k141_116_172
   Rhea 24020, 24021; KEGG R01086; MetaNetX MNXR138059

18. Arginine decarboxylase, EC 4.1.1.19
   L-Arginine + H+ => Agmatine + CO2  (cytosol)
   Genes: k141_126_16
   Rhea 17641, 17642; KEGG R00566; MetaNetX MNXR95940

19. L Arginine pyruvate transaminase, EC 2.6.1.84
   L-Arginine + Pyruvate <=> 2-Oxoarginine + L-Alanine  (cytosol)
   Genes: k141_63_11
   Rhea 13833, 13834; KEGG R08197; MetaNetX MNXR96038

20. Aminopeptidase (pro-gly)
   H2O + L-Prolinylglycine => Glycine + L-Proline  (cytosol)
   Genes: k141_100_244 or k141_36_41
   Rhea 28799, 28800; MetaNetX MNXR95829

21. Arginine decarboxylase, EC 4.1.1.19
   L-Arginine + H+ => Agmatine + CO2  (periplasm)
   Genes: k141_126_16
   Rhea 17641, 17642; KEGG R00566; MetaNetX MNXR95940

22. Carbamoyl-phosphate synthase (glutamine-hydrolysing), EC 6.3.5.5
   2 ATP + L-Glutamine + H2O + Bicarbonate => 2 ADP + Carbamoyl phosphate + L-Glutamate + 2 H+ + Phosphate  (cytosol)
   Genes: k141_108_20 or k141_108_21 or (k141_108_20 and k141_108_21) or (k141_108_21 and k141_25_11)
   Rhea 18633, 18634; KEGG R00575; MetaNetX MNXR96485

23. L hydroxyproline reductase  NADP, EC 1.5.1.12, 1.5.1.2
   L 1 Pyrroline 3 hydroxy 5 carboxylate + 2 H+ + NADPH <=> Trans 4 Hydroxy L proline + NADP+  (cytosol)
   KEGG R03293; MetaNetX MNXR100699

24. 5-methylthioribose kinase, EC 2.7.1.100
   5-Methylthio-D-ribose + ATP => 5-Methylthio-5-deoxy-D-ribose 1-phosphate + ADP + H+  (cytosol)
   Rhea 22312, 22313; KEGG R04143; MetaNetX MNXR101760

25. 5-methylthioribose-1-phosphate isomerase, EC 5.3.1.23
   5-Methylthio-5-deoxy-D-ribose 1-phosphate <=> 5-Methylthio-5-deoxy-D-ribulose 1-phosphate  (cytosol)
   Rhea 19989, 19990; KEGG R04420; MetaNetX MNXR101759

26. 5-Methylthio-5-deoxy-D-ribulose 1-phosphate dehydratase, EC 4.2.1.109
   5-Methylthio-5-deoxy-D-ribulose 1-phosphate => 2,3-diketo-5-methylthio-1-phosphopentane + H2O  (cytosol)
   Rhea 15549, 15550; KEGG R07392; MetaNetX MNXR125830

27. PY5CCR
   L 1 Pyrroline 3 hydroxy 5 carboxylate + NADH + 2 H+ => Trans 4 Hydroxy L proline + NAD+  (cytosol)
   Genes: k141_33_4

28. PY5CCR2
   L 1 Pyrroline 3 hydroxy 5 carboxylate + NADPH + 2 H+ => Trans 4 Hydroxy L proline + NADP+  (cytosol)
   Genes: k141_33_4

29. PY5CDHE
   L 1 Pyrroline 3 hydroxy 5 carboxylate + 2 H2O + NADP+ => L erythro 4 Hydroxyglutamate + H+ + NADPH  (cytosol)

30. L erythro 4 Hydroxyglutamate2 oxoglutarate aminotransferase, EC 2.6.1.23
   2-Oxoglutarate + L erythro 4 Hydroxyglutamate => 4 Hydroxy 2 oxoglutarate + L-Glutamate  (cytosol)
   Genes: k141_100_62 or k141_63_11
   MetaNetX MNXR97908

Genes: k141_100_20, k141_116_196, k141_126_17, k141_100_59, k141_126_111, k141_116_198, k141_100_244, k141_36_41, k141_126_16, k141_116_172, k141_116_199, k141_63_11, k141_108_20, k141_108_21, k141_25_11, k141_100_62, k141_116_83, k141_116_86, k141_116_82, k141_33_4